Glycine and Serine Metabolism in Escherichia coli str. K-12 substr. MG1655
Subsystem of tsampler (dmccloskey/thermodynamics), a genome-scale metabolic model of Escherichia coli str. K-12 substr. MG1655. It holds 10 reactions and 7 genes.

1. 3pg_to_ser_DASH_L
   L-Glutamate [cytosol] + NAD+ [cytosol] + H2O [cytosol] + 3-Phospho-D-glycerate [cytosol] => L-Serine [cytosol] + NADH [cytosol] + Phosphate [cytosol] + H+ [cytosol] + 2-Oxoglutarate [cytosol] + 3pg_to_ser-L_plus

2. glycine hydroxymethyltransferase, reversible (GHMT2r), EC 2.1.2.1
   5,6,7,8-Tetrahydrofolate [cytosol] + L-Serine [cytosol] => H2O [cytosol] + Glycine [cytosol] + 5,10-Methylenetetrahydrofolate [cytosol] + GHMT2r_plus
   Genes: glyA

3. GHMT2r_reverse
   H2O [cytosol] + Glycine [cytosol] + 5,10-Methylenetetrahydrofolate [cytosol] => 5,6,7,8-Tetrahydrofolate [cytosol] + L-Serine [cytosol] + GHMT2r_reverse_plus
   Genes: glyA

4. L-serine dehydrogenase (LSERDHr), EC 1.1.1.276
   L-Serine [cytosol] + NADP+ [cytosol] => NADPH [cytosol] + H+ [cytosol] + 2-Aminomalonate semialdehyde [cytosol] + LSERDHr_plus
   Genes: ydfG

5. DSERDHr_reverse
   NADPH [cytosol] + H+ [cytosol] + 2-Aminomalonate semialdehyde [cytosol] => NADP+ [cytosol] + D-Serine [cytosol] + DSERDHr_reverse_plus
   Genes: ydfG

6. D-serine dehydrogenase (DSERDHr)
   NADP+ [cytosol] + D-Serine [cytosol] => NADPH [cytosol] + H+ [cytosol] + 2-Aminomalonate semialdehyde [cytosol] + DSERDHr_plus
   Genes: ydfG

7. LSERDHr_reverse
   NADPH [cytosol] + H+ [cytosol] + 2-Aminomalonate semialdehyde [cytosol] => L-Serine [cytosol] + NADP+ [cytosol] + LSERDHr_reverse_plus
   Genes: ydfG

8. L-serine deaminase (SERD_L), EC 4.3.1.15, 4.3.1.17, 4.3.1.19
   L-Serine [cytosol] => Ammonium [cytosol] + Pyruvate [cytosol] + SERD_L_plus
   Genes: tdcG or sdaA or sdaB or tnaA

9. D-serine deaminase (SERD_D), EC 4.3.1.18
   D-Serine [cytosol] => Ammonium [cytosol] + Pyruvate [cytosol] + SERD_D_plus
   Genes: dsdA

10. thr_DASH_L_to_gly
   L-Threonine [cytosol] + NAD+ [cytosol] + CoA [cytosol] => Acetyl-CoA [cytosol] + NADH [cytosol] + Glycine [cytosol] + H+ [cytosol] + thr-L_to_gly_plus